Glycine and Serine Metabolism in Limosilactobacillus reuteri
Subsystem of Lreu_TD1 (Lactobacillus_reuteri_MM41A_GEM), a genome-scale metabolic model of Limosilactobacillus reuteri. It holds 6 reactions and 10 genes.
The model file names no subsystems; reactions are grouped by the subsystem or pathway that their identifiers have in BiGG, VMH, KEGG or MetaCyc, so a group may be only a fragment of its pathway.

- NADP+ + D-Serine ⇌ 2-Aminomalonate semialdehyde + H+ + NADPH in the cytosol. D-serine dehydrogenase, encoded by N134_RS03575.
- NADP+ + L-Serine ⇌ 2-Aminomalonate semialdehyde + H+ + NADPH in the cytosol. L-serine dehydrogenase (EC 1.1.1.276), encoded by N134_RS03575.
- L-Serine + 5,6,7,8-Tetrahydrofolate ⇌ Glycine + H2O + 5,10-Methylenetetrahydrofolate in the cytosol. Glycine hydroxymethyltransferase, reversible (EC 2.1.2.1), encoded by N134_RS01700 or N134_RS02405.
- ATP + (R)-Glycerate → D-Glycerate 2-phosphate + ADP + H+ in the cytosol. Glycerate kinase (EC 2.7.1.165, 2.7.1.31), encoded by N134_RS03385.
- L-Serine → Ammonium + Pyruvate in the cytosol. L-serine deaminase (EC 4.3.1.15, 4.3.1.17, 4.3.1.19), encoded by ((LLMG_RS08705_missing and N134_RS05870) or (N134_RS05870 and lp_0506_missing)) or (LAR_RS05805_missing and N134_RS05870).
- NAD+ + L-Threonine → L-2-Amino-3-oxobutanoate + H+ + NADH in the cytosol. L-threonine dehydrogenase (EC 1.1.1.103), encoded by N134_RS09630 or N134_RS00165.